Oxidative Phosphorylation in Porphyromonas endodontalis ATCC 35406
Subsystem of EMBL GEMs Porphyromonas endodontalis ATCC 35406, a genome-scale metabolic model of Porphyromonas endodontalis ATCC 35406. It holds 8 reactions and 6 genes.
The model file names no subsystems; reactions are grouped by the subsystem or pathway that their identifiers have in BiGG, VMH, KEGG or MetaCyc, so a group may be only a fragment of its pathway.

reaction | equation | compartment | EC | gene rule | PMID
L-Lactate dehydrogenase (ubiquinone) | L-Lactate + Ubiquinone-8 -> Pyruvate + Ubiquinol-8 | cytosol | 1.1.2.3 | - | -
NAD transhydrogenase | NAD+ + NADPH -> NADH + NADP+ | cytosol | 1.6.1.3 | (LA319_RS05120 [WP_004334438_1] and LA319_RS05110 [WP_004334483_1]) or (LA319_RS05120 [WP_004334438_1] and LA319_RS05115 [WP_004334446_1] and LA319_RS05110 [WP_004334483_1]) | -
Nitrate reductase (Ubiquinol-8) (periplasm) | 2 H+ [cytosol] + Nitrate [cytosol] + Ubiquinol-8 [cytosol] -> H2O [cytosol] + Nitrite [cytosol] + Ubiquinone-8 [cytosol] + 2 H+ [periplasm] | several | - | - | -
Tetrathionate Dehydrogenase ubiquinone 8  periplasm | Ubiquinol-8 [cytosol] + Tetrathionate [periplasm] -> Ubiquinone-8 [cytosol] + 2 H+ [periplasm] + 2 Thiosulfate [periplasm] | several | - | - | -
Thiosulfate Dehydrogenase menaquinone 8  periplasm | Menaquinol 8 [cytosol] + 2 H+ [periplasm] + Thiosulfate [periplasm] -> 2 H+ [cytosol] + Menaquinone 8 [cytosol] + Hydrogen sulfide [periplasm] + Sulfite [periplasm] | several | - | - | -
NAD(P) transhydrogenase | NADH [cytosol] + NADP+ [cytosol] + 2 H+ [extracellular space] -> 2 H+ [cytosol] + NAD+ [cytosol] + NADPH [cytosol] | several | 1.6.1.1 | LA319_RS05120 [WP_004334438_1] and LA319_RS05110 [WP_004334483_1] | -
NAD(P) transhydrogenase (periplasm) | NADH [cytosol] + NADP+ [cytosol] + 2 H+ [periplasm] -> 2 H+ [cytosol] + NAD+ [cytosol] + NADPH [cytosol] | several | 1.6.1.1 | LA319_RS05120 [WP_004334438_1] and LA319_RS05110 [WP_004334483_1] | -
Thioredoxin reductase (NADPH) | H+ + NADPH + Oxidized thioredoxin -> NADP+ + Reduced thioredoxin | cytosol | 1.8.1.9 | trxB [WP_004332076_1] or LA319_RS08535 [WP_004332880_1] or (trxB [WP_004332076_1] and LA319_RS07240 [WP_004332620_1]) or (trxB [WP_004332076_1] and LA319_RS08535 [WP_004332880_1]) | -

Genes: LA319_RS05120, LA319_RS05110, LA319_RS05115, trxB, LA319_RS08535, LA319_RS07240